EMBL GEMs Megamonas funiformis YIT 11815: Glycolysis / Gluconeogenesis
Organism: Megamonas funiformis YIT 11815
19 reactions and 28 genes.
The model file names no subsystems; reactions are grouped by the subsystem or pathway that their identifiers have in BiGG, VMH, KEGG or MetaCyc, so a group may be only a fragment of its pathway.

- D-Glycerate 2-phosphate <=> H2O + Phosphoenolpyruvate in the cytosol. Enolase (EC 4.2.1.11), encoded by WP_008537943.1.
- ADP + H+ + Phosphoenolpyruvate => ATP + Pyruvate in the cytosol. Pyruvate kinase (EC 2.7.1.40), encoded by WP_008537944.1.
- L-Lactate + NAD+ <=> H+ + NADH + Pyruvate in the cytosol. L-lactate dehydrogenase (EC 1.1.1.27), encoded by WP_008539649.1 or WP_008539733.1.
- NAD+ + Dihydrolipolprotein => H+ + NADH + Lipoylprotein in the cytosol. Glycine-cleavage complex (EC 1.8.1.4), no gene assigned.
- D-Glycerate 2-phosphate <=> 3-Phospho-D-glycerate in the cytosol. Phosphoglycerate mutase (EC 5.4.2.12), encoded by WP_008537947.1 or WP_008538963.1 or WP_008539918.1.
- 3-Phospho-D-glycerate + ATP <=> 3-Phospho-D-glyceroyl phosphate + ADP in the cytosol. Phosphoglycerate kinase (EC 2.7.2.3), encoded by WP_008537949.1.
- Glyceraldehyde 3-phosphate + NAD+ + Phosphate <=> 3-Phospho-D-glyceroyl phosphate + H+ + NADH in the cytosol. Glyceraldehyde-3-phosphate dehydrogenase (EC 1.2.1.59), encoded by WP_008537950.1.
- D-Fructose 1,6-bisphosphate <=> Dihydroxyacetone phosphate + Glyceraldehyde 3-phosphate in the cytosol. Fructose-bisphosphate aldolase (EC 4.1.2.13), encoded by WP_008538186.1 or WP_008538557.1 or WP_008538692.1.
- Dihydroxyacetone phosphate <=> Glyceraldehyde 3-phosphate in the cytosol. Triose-phosphate isomerase (EC 5.3.1.1), encoded by WP_008537948.1 or WP_008537949.1.
- D-Fructose 1,6-bisphosphate + H2O => D-Fructose 6-phosphate + Phosphate in the cytosol. Fructose-bisphosphatase (EC 3.1.3.11), encoded by WP_008539070.1.
- ATP + D-Fructose 6-phosphate => ADP + D-Fructose 1,6-bisphosphate + H+ in the cytosol. Phosphofructokinase (EC 2.7.1.11), encoded by WP_008538781.1 or WP_008539259.1.
- D-Glucose 6-phosphate <=> D-Fructose 6-phosphate in the cytosol. Glucose-6-phosphate isomerase (EC 5.3.1.9), encoded by WP_008539696.1.
- D-Glucose 6-phosphate + H2O => D-Glucose + Phosphate in the cytosol. Glucose-6-phosphate phosphatase (EC 3.1.3.9), encoded by WP_008540136.1.
- ATP + D-Glucose => ADP + D-Glucose 6-phosphate + H+ in the cytosol. Hexokinase (D-glucose:ATP) (EC 2.7.1.2), encoded by WP_008539359.1 or WP_008539728.1.
- Glycogen => Branching glycogen in the cytosol. 1,4-alpha-glucan branching enzyme (glycogen -> bglycogen) (EC 2.4.1.18), encoded by WP_008539605.1.
- Branching glycogen + Phosphate => D-Glucose 1-phosphate in the cytosol. Glycogen phosphorylase (EC 2.4.1.1), encoded by WP_008537415.1.
- ATP + D-Glucose 1-phosphate + H+ => ADPglucose + Diphosphate in the cytosol. Glucose-1-phosphate adenylyltransferase (EC 2.7.7.27), encoded by WP_008539597.1 or WP_008539601.1 or WP_008539602.1.
- ADPglucose => ADP + Glycogen + H+ in the cytosol. Glycogen synthase (ADPGlc) (EC 2.4.1.21), encoded by WP_008539607.1 or WP_008539623.1.
- Glycogen + Phosphate => D-Glucose 1-phosphate in the cytosol. Glycogen phosphorylase, encoded by WP_008537415.1 or WP_008539604.1 or WP_008539605.1.